Propanoate metabolism in Lactiplantibacillus plantarum subsp. plantarum
Subsystem of Lactobacillus plantarum subsp. plantarum strain TS12 (Tjmoutinho/Lactobacillus), a genome-scale metabolic model of Lactiplantibacillus plantarum subsp. plantarum. It holds 8 reactions and 15 genes.
The model file names no subsystems; reactions are grouped by the subsystem or pathway that their identifiers have in BiGG, VMH, KEGG or MetaCyc, so a group may be only a fragment of its pathway.

reaction | equation | compartment | EC | gene rule | PMID
(S)-2-Methyl-3-oxopropanoyl-CoA:pyruvate carboxyltransferase | Pyruvate + D-methylmalonyl-CoA <-> Oxaloacetate + Propionyl-CoA | cytosol | 2.1.3.1 | 337330_._18_._peg_._1291 | -
Malonyl-CoA:pyruvate carboxytransferase | Pyruvate + Malonyl-CoA <-> Acetyl-CoA + Oxaloacetate | cytosol | 2.1.3.1 | 337330_._18_._peg_._1291 | -
propanoyl-CoA:formate C-propanoyltransferase | CoA + 2-Oxobutyrate <-> Formate + Propionyl-CoA | cytosol | 2.3.1.-, 2.3.1.54 | 337330_._18_._peg_._1824 or 337330_._18_._peg_._3159 | -
propanoyl-CoA:phosphate propanoyltransferase | Phosphate + Propionyl-CoA <-> CoA + Propionyl phosphate | cytosol | 2.3.1.-, 2.3.1.222, 2.3.1.8 | 337330_._18_._peg_._2832 | -
ATP:propanoate phosphotransferase | ATP + Propionate <-> ADP + Propionyl phosphate | cytosol | 2.7.2.1, 2.7.2.15 | 337330_._18_._peg_._185 or 337330_._18_._peg_._2297 or 337330_._18_._peg_._2384 | -
3-oxopropanoate:NADP+ oxidoreductase (CoA-malonylating) | NADP + CoA + 3-Oxopropanoate <-> NADPH + H+ + Malonyl-CoA | cytosol | 1.2.1.-, 1.2.1.18, 1.2.1.75 | 337330_._18_._peg_._3182 | -
Propane-1,3-diol:NAD+ 1-oxidoreductase | NADH + H+ + Propanal <-> NAD + Optal | cytosol | 1.1.1.1, 1.1.1.202 | 337330_._18_._peg_._1594 or 337330_._18_._peg_._1595 | -
2-Hydroxybutyrate:NAD+ oxidoreductase | NAD + 2-Hydroxybutyrate <-> NADH + H+ + 2-Oxobutyrate | cytosol | 1.1.1.27 | 337330_._18_._peg_._1137 or 337330_._18_._peg_._2428 or 337330_._18_._peg_._2573 or 337330_._18_._peg_._3093 or 337330_._18_._peg_._82 | -